KBase model GCF_000739475.1: Porphyrin and chlorophyll metabolism
Organism: Borreliella valaisiana Tom4006
17 reactions and 2 genes.
The model file names no subsystems; reactions are grouped by the subsystem or pathway that their identifiers have in BiGG, VMH, KEGG or MetaCyc, so a group may be only a fragment of its pathway.

1. L-Glutamate:tRNA(Glu) ligase (AMP-forming), EC 6.1.1.17, 6.1.1.24
   ATP + L-Glutamate + tRNA-Glu -> PPi + AMP + H+ + L-Glutamyl-tRNA-Glu  (cytosol)
   Genes: P613_RS01815

2. Fe(II):oxygen oxidoreductase, EC 1.16.3.1
   O2 + 4 H+ + 4 Fe2+ <-> 2 H2O + 4 fe3  (cytosol)
   Genes: P613_RS03465

3. protoheme ferro-lyase (protoporphyrin-forming), EC 4.99.1.1
   Protoporphyrin + Fe2+ -> Heme + 2 H+  (cytosol)

4. ATP:cobinamide Cobeta-adenosyltransferase, EC 2.5.1.17
   ATP + H+ + Cobinamide -> Triphosphate + Adenosyl cobinamide  (cytosol)

5. rxn04413, EC 2.7.1.156
   GTP + Adenosyl cobinamide -> GDP + H+ + Adenosyl cobinamide phosphate  (cytosol)

6. Adenosyl cobinamide phosphate guanyltransferase, EC 2.7.7.62
   GTP + Adenosyl cobinamide phosphate -> PPi + H+ + Adenosylcobinamide-GDP  (cytosol)

7. Adenosylcobalamin 5'-phosphate synthase, EC 2.7.8.26
   alpha-Ribazole + Adenosylcobinamide-GDP -> H+ + GMP + Calomide  (cytosol)

8. Nicotinate-nucleotide:dimethylbenzimidazole phospho-D-ribosyltransferase, EC 2.4.2.21
   Nicotinate ribonucleotide + Dimethylbenzimidazole -> H+ + Niacin + alpha-Ribazole 5'-phosphate  (cytosol)

9. alpha-ribazole 5-phosphate phosphatase, EC 3.1.3.73
   H2O + alpha-Ribazole 5'-phosphate -> Phosphate + alpha-Ribazole  (cytosol)

10. 5-aminolevulinate hydro-lyase (adding 5-aminolevulinate and cyclizing; porphobilinogen-forming), EC 4.2.1.24
   2 5-Aminolevulinate -> 2 H2O + H+ + Porphobilinogen  (cytosol)

11. porphobilinogen:(4-[2-carboxyethyl]-3-[carboxymethyl]pyrrol-2-yl)methyltransferase (hydrolysing), EC 2.5.1.61, 4.3.1.8
   H2O + 4 Porphobilinogen -> 4 NH3 + Hydroxymethylbilane  (cytosol)

12. Hydroxymethylbilane hydro-lyase(cyclizing), EC 4.2.1.75
   Hydroxymethylbilane -> H2O + UroporphyrinogenIII  (cytosol)

13. Uroporphyrinogen-III carboxy-lyase, EC 4.1.1.37
   4 H+ + UroporphyrinogenIII -> 4 CO2 + CoproporphyrinogenIII  (cytosol)

14. Coproporphyrinogen:oxygen oxidoreductase(decarboxylating), EC 1.3.3.3
   O2 + 2 H+ + CoproporphyrinogenIII -> 2 H2O + 2 CO2 + ProtoporphyrinogenIX  (cytosol)

15. S-Adenosyl-L-methionine:uroporphyrin-III C-methyltransferase, EC 2.1.1.107
   2 S-Adenosyl-L-methionine + UroporphyrinogenIII -> 2 S-Adenosyl-homocysteine + H+ + Precorrin 2  (cytosol)

16. S-Adenosyl-L-methionine:uroporphyrin-III C-methyltransferase, EC 1.3.1.76
   NAD + Precorrin 2 -> NADH + 2 H+ + Sirohydrochlorin  (cytosol)

17. S-Adenosyl-L-methionine:uroporphyrin-III C-methyltransferase, EC 4.99.1.4
   Sirohydrochlorin + Fe2+ -> 2 H+ + Siroheme  (cytosol)